Inositol phosphate metabolism in Listeria monocytogenes FSL R2-561
Subsystem of AGORA 1.03 Listeria monocytogenes FSL R2-561, a genome-scale metabolic model of Listeria monocytogenes FSL R2-561. It holds 9 reactions and 7 genes.

reaction | equation | compartment | EC | gene rule | PMID
Myo-Inositol 1-Phosphatase | H2O + 1D-myo-inositol 1-phosphate(2-) -> myo-inositol + phosphate | cytosol | 3.1.3.25 | 393126.8.peg.1095 or 393126.8.peg.1096 | -
inositol 2 dehydrogenase | myo-inositol + NAD+ -> 2-Inosose + H+ + NADH | cytosol | 1.1.1.18 | 393126.8.peg.2247 | -
2-Inosose dehydratase | 2-Inosose -> D-2,3-Diketo 4-deoxy-epi-inositol + H2O | cytosol | 4.2.1.44 | 393126.8.peg.2250 | -
D-2,3-Diketo 4-deoxy-epi-inositol dehydratase | D-2,3-Diketo 4-deoxy-epi-inositol + H2O -> 2-deoxy-5-keto-D-gluconic acid + H+ | cytosol | 3.7.1 | 393126.8.peg.395 | -
5-deoxy-glucuronate isomerase (EC 5.3.1.-) | 5-Deoxy glucuronic acid <-> 2-deoxy-5-keto-D-gluconic acid | cytosol | - | 393126.8.peg.393 | -
2-Deoxy-5-Keto-D-gluconate kinase | ATP + 2-deoxy-5-keto-D-gluconic acid -> ADP + 6-phosphonato-5-dehydro-2-deoxy-D-gluconate(3-) + H+ | cytosol | 2.7.1.92 | 393126.8.peg.393 and 393126.8.peg.394 | -
D-2,3-Dikety 4-deoxy-epi-inisitol dehydratase | D-2,3-Diketo 4-deoxy-epi-inositol + H2O -> 5-Deoxy glucuronic acid + H+ | cytosol | - | 393126.8.peg.395 | -
Myo-Inositol 3-Phosphatase | H2O + 1D-myo-inositol 3-phosphate(2-) -> myo-inositol + phosphate | cytosol | 3.1.3.25 | 393126.8.peg.1095 or 393126.8.peg.1096 | -
Myo-Inositol 4-Phosphatase | H2O + 1D-myo-inositol 4-phosphate(2-) -> myo-inositol + phosphate | cytosol | 3.1.3.25 | 393126.8.peg.1095 or 393126.8.peg.1096 | -

Genes: 393126.8.peg.2250, 393126.8.peg.393, 393126.8.peg.394, 393126.8.peg.395, 393126.8.peg.2247, 393126.8.peg.1095, 393126.8.peg.1096